One subsystem of Path2Models BMID000000140619, a genome-scale metabolic model of Bacillus cereus F837/76: 4 reactions and 6 genes.
The model assigns no subsystems; reactions are grouped by the KEGG pathway of their KEGG reaction, so a group may be only a fragment of its pathway. Arrows are two-way because the pipeline did not curate directions.

reaction | equation | compartment | EC | gene rule | PMID
octanoyl-[acp]:sulfur sulfurtransferase | 2 5'-deoxyadenosine + 2 L-methionine zwitterion + Lipoyl-[acp] <=> 2 S-adenosyl-L-methionine + 2 a sulfur acceptor + octanoyl-[acyl-carrier protein] | intracellular | 2.8.1.8 | bcf_24905 | -
protein N6-(octanoyl)lysine:sulfur sulfurtransferase | 2 5'-deoxyadenosine + 2 L-methionine zwitterion + a [lipoyl-carrier protein] N6-lipoyl-L-lysine <=> 2 S-adenosyl-L-methionine + Protein N6-(octanoyl)lysine + 2 a sulfur acceptor | intracellular | 2.8.1.8 | bcf_24905 | -
R07771 | AMP + a [lipoyl-carrier protein] N6-lipoyl-L-lysine <=> lipoyl-AMP(1-) + apoprotein | intracellular | 2.7.7.63 | bcf_05500 or bcf_20925 | -
ATP:lipoate adenylyltransferase | H(+) + lipoate + ATP <=> diphosphate(3-) + lipoyl-AMP(1-) | intracellular | 2.7.7.63 | bcf_05500 or bcf_20925 or MetaCyc_GHGC_1100_MONOMER or MetaCyc_GHGC_4185_MONOMER or MetaCyc_GHGC_5409_MONOMER | -

Genes: bcf_24905, bcf_05500, bcf_20925, MetaCyc_GHGC_1100_MONOMER, MetaCyc_GHGC_4185_MONOMER, MetaCyc_GHGC_5409_MONOMER

Subsystem: Lipoic acid metabolism